MetaCyc:flavin biosynthesis I (bacteria and plants) in an organism or community that the file does not name
Subsystem of Model Exported from COBRA Toolbox (emilpaulitz/PCM), a genome-scale metabolic model of an organism or community that the file does not name. It holds 7 reactions and 4 genes.

- 2 6,7-Dimethyl-8-(D-ribityl)lumazine => Riboflavin + 5-Amino-6-(1-D-ribitylamino)uracil in the chloroplast. riboflavin synthase; 2.5.1.9, encoded by ATJea_2G20520.
- Orthophosphate + 2 H+, proton + 5-Amino-6-(1-D-ribitylamino)uracil => H2O, water + 5-Amino-6-(5'-phospho-D-ribitylamino)uracil in the chloroplast. 5-amino-6-(5-phospho-D-ribitylamino)uracil phosphohydrolase (reversible) (EC 3.1.3.104), encoded by ATJea_4G18550.
- 4 H2O, water + Guanosine triphosphate => 2 Orthophosphate + Formate + H+, proton + 2,5-Diamino-6-(5-phospho-D-ribosylamino)pyrimidin-4(3H)-one in the chloroplast. GTP 7,8-8,9-dihydrolase (diphosphate-forming) (EC 3.5.4.25), encoded by ATJea_5G62970.
- 2 Orthophosphate + Formate + H+, proton + 2,5-Diamino-6-(5-phospho-D-ribosylamino)pyrimidin-4(3H)-one => 4 H2O, water + Guanosine triphosphate in the chloroplast. GTP 7,8-8,9-dihydrolase (diphosphate-forming) (reversible) (EC 3.5.4.25), encoded by ATJea_5G62970.
- H2O, water + H+, proton + 2,5-Diamino-6-(5-phospho-D-ribosylamino)pyrimidin-4(3H)-one => 5-Amino-6-(5'-phosphoribosylamino)uracil + Ammonia in the chloroplast. diaminohydroxyphosphoribosylaminopyrimidine deaminase; 3.5.4.26, encoded by ATJea_4G27740.
- NADPH + H+, proton + 5-Amino-6-(5'-phosphoribosylamino)uracil => NADP+ + 5-Amino-6-(5'-phospho-D-ribitylamino)uracil in the chloroplast. aminodioxyphosphoribosylaminopyrimidine reductase; 1.1.1.193, encoded by ATJea_4G27740.
- H2O, water + 5-Amino-6-(5'-phospho-D-ribitylamino)uracil => Orthophosphate + 2 H+, proton + 5-Amino-6-(1-D-ribitylamino)uracil in the chloroplast. 5-amino-6-(5-phospho-D-ribitylamino)uracil phosphohydrolase (EC 3.1.3.104), encoded by ATJea_4G18550.